bin_148 (David-Lee86/min-com-choc): benzoyl-CoA biosynthesis
Organism: an organism or community that the file does not name
3 reactions and 2 genes.

1. RXN-2002
   trans-cinnamoyl-CoA + H2O → (S)-3-hydroxy-3-phenylpropanoyl-CoA  (cytosol)
   Genes: (bin_148_contig8_146358_146597_-) or (bin_148_contig8_145579_146352_-)

2. R244-RXN
   (S)-3-hydroxy-3-phenylpropanoyl-CoA + NAD+ → 3-oxo-3-phenylpropanoyl-CoA + NADH + H+  (cytosol)

3. rxn03796
   3-oxo-3-phenylpropanoyl-CoA + coenzyme A → benzoyl-CoA + acetyl-CoA  (cytosol)

Genes: bin_148_contig8_146358_146597_-, bin_148_contig8_145579_146352_-